Reactions with no subsystem in Neisseria meningitidis serogroup C (strain 053442) (part 3 of 4)
Subsystem of Path2Models BMID000000141969, a genome-scale metabolic model of Neisseria meningitidis serogroup C (strain 053442). It holds 510 reactions and 328 genes.

reaction | equation | compartment | EC | gene rule | PMID
MNXR62325_i | H2O + an electron-transfer-related quinone + a D-amino acid ⇌ NH4(+) + a 2-oxocarboxylate + an electron-transfer-related quinol | intracellular | 1.4.5.1 | MetaCyc_GJ7Z_1973_MONOMER | -
MNXR49244_i | pyruvate + an electron-transfer-related quinol ⇌ an electron-transfer-related quinone + (R)-lactate | intracellular | 1.1.5.- | MetaCyc_GJ7Z_938_MONOMER or MetaCyc_GJ7Z_1595_MONOMER | -
MNXR49238_i | NH4(+) + pyruvate + an electron-transfer-related quinol ⇌ D-alanine zwitterion + H2O + an electron-transfer-related quinone | intracellular | 1.4.5.- | - | -
MNXR21182_i | 4 H2O + 2 a peptidoglycan dimer (mycobacteria) ⇌ H(+) + a peptidoglycan with D,D cross-links (mycobacteria) + 4 D-alanine zwitterion + ω, mono-trans,octa-cis-decaprenyl diphosphate | intracellular | - | - | -
MNXR21372_i | H(+) + ω, mono-trans,octa-cis-decaprenyl diphosphate + a peptidoglycan dimer (mycobacteria) ⇌ 2 N-acetylglucosamine--N-acetylmuramyl-(pentapeptide) pyrophosphoryl-decaprenol | intracellular | 2.4.1.- | - | -
MNXR62270_i | H(+) + N-acetylglucosamine--N-acetylmuramyl-(pentapeptide) pyrophosphoryl-decaprenol + UDP ⇌ N-acetylmuramoyl-pentapeptide-diphospho-decaprenol + UDP-N-acetyl-alpha-D-glucosamine(2-) | intracellular | 2.4.1.227 | MetaCyc_GJ7Z_1719_MONOMER | -
MNXR62269_i | UDP-N-acetylmuramoyl-L-alanyl-D-glutamyl-6-carboxy-L-lysyl-D-alanyl-D-alanine + trans,octacis-decaprenyl phosphate ⇌ N-acetylmuramoyl-pentapeptide-diphospho-decaprenol + UMP(2-) | intracellular | 2.7.8.- | MetaCyc_GJ7Z_1723_MONOMER | -
MNXR37391_i | ditrans,octacis-undecaprenyl phosphate + UDP-N-acetylmuramoyl-L-alanyl-γ-D-glutamyl-L-lysyl-D-alanine ⇌ N-acetylmuramoyl-L-alanyl-γ-D-glutamyl-L-lysyl- D-alanyl-diphosphoundecaprenol + UMP(2-) | intracellular | 2.7.8.13 | MetaCyc_GJ7Z_1723_MONOMER | -
MNXR62354_i | H(+) + N-acetylmuramoyl-L-alanyl-D-glutamyl-L-lysyl-D-alanine-diphosphoundecaprenyl-N-acetylglucosamine + UDP ⇌ N-acetylmuramoyl-L-alanyl-γ-D-glutamyl-L-lysyl- D-alanyl-diphosphoundecaprenol + UDP-N-acetyl-alpha-D-glucosamine(2-) | intracellular | 2.4.1.227 | MetaCyc_GJ7Z_1719_MONOMER | -
MNXR36198_i | UDP-N-acetylmuramoyl-L-alanyl-gamma-D-glutamyl-L-lysyl-D-alanyl-D-alanine(3-) + ditrans,octacis-undecaprenyl phosphate ⇌ undecaprenyldiphosphonato-N-acetylmuramoyl-L-alanyl-D-gamma-glutamyl-L-lysyl-D-alanyl-D-alanine + UMP(2-) | intracellular | 2.7.8.13 | MetaCyc_GJ7Z_1723_MONOMER | -
MNXR21181_i | 4 H2O + 2 a peptidoglycan dimer (mycobacteria) ⇌ H(+) + a peptidoglycan with L,D cross-links (mycobacteria) + 4 D-alanine zwitterion + ω, mono-trans,octa-cis-decaprenyl diphosphate | intracellular | - | - | -
UDP-N-acetylmuramoyl-L-alanyl-D-glutamyl-6-carboxy-L-lysyl-D-alanyl-D-alanine carboxypeptidase | D-alanine zwitterion + UDP-N-acetylmuramoyl-L-alanyl-D-glutamyl-meso-2,6-diaminoheptanedioate-D-alanine(4-) ⇌ UDP-N-acetylmuramoyl-L-alanyl-D-glutamyl-6-carboxy-L-lysyl-D-alanyl-D-alanine + H2O | intracellular | 3.4.17.8 | MetaCyc_GJ7Z_837_MONOMER | -
MNXR62278_i | H(+) + a peptidoglycan with D,D cross-link (S. aureus) + 4 D-alanine zwitterion + Undecaprenyl diphosphate ⇌ 2 a peptidoglycan dimer (S. aureus) + 3 H2O | intracellular | 3.4.16.4 | MetaCyc_GJ7Z_837_MONOMER | -
MNXR62348_i | a peptidoglycan dimer (meso-diaminopimelate containing) + 2 H2O ⇌ a peptidoglycan with D,D cross-links (meso-diaminopimelate containing) + 2 D-alanine zwitterion + Undecaprenyl diphosphate | intracellular | 3.4.16.4 | MetaCyc_GJ7Z_837_MONOMER | -
MNXR62358_i | H(+) + a peptidoglycan with D,D cross-link (E. faecium) + 4 D-alanine zwitterion + Undecaprenyl diphosphate ⇌ 2 a peptidoglycan dimer (E. faeciums) + 3 H2O | intracellular | 3.4.16.4 | MetaCyc_GJ7Z_837_MONOMER | -
MNXR19851_i | D-alanine zwitterion + a N-acetylglucosamine--N-acetylmuramyl-(tetrapeptide) pyrophosphoryl-undecaprenol ⇌ a lipid II + H2O | intracellular | 3.4.16.4 | MetaCyc_GJ7Z_837_MONOMER | -
MNXR35070_i | D-alanine zwitterion + UDP-N-acetylmuramoyl-L-alanyl-γ-D-glutamyl-L-lysyl-D-alanine ⇌ UDP-N-acetylmuramoyl-L-alanyl-gamma-D-glutamyl-L-lysyl-D-alanyl-D-alanine(3-) + H2O | intracellular | 3.4.17.14 | MetaCyc_GJ7Z_837_MONOMER | -
MNXR63920_i | H(+) + a peptidoglycan dimer (meso-diaminopimelate containing) + Undecaprenyl diphosphate ⇌ 2 N-acetylmuramoyl-L-alanyl-D-glutamyl-meso-2,6-diaminopimelyl-D-alanyl-D-alanine-diphosphoundecaprenyl-N-acetylglucosamine | intracellular | 2.4.1.129 | MetaCyc_GJ7Z_1781_MONOMER | -
MNXR61525_i | undecaprenyldiphosphonato-N-acetyl-(N-acetylglucosaminyl)muramoyl-L-alanyl-gamma-D-glutamyl-L-lysyl-D-alanyl-D-alanine + peptidoglycan ⇌ peptidoglycan + Undecaprenyl diphosphate | intracellular | 2.4.1.129 | - | -
MNXR61806_i | H2O + peptidoglycan ⇌ N-acetylmuramate + a peptide | intracellular | 3.4.24.32, 3.5.1.28 | MetaCyc_GJ7Z_928_MONOMER or MetaCyc_GJ7Z_1013_MONOMER or MetaCyc_GJ7Z_1684_MONOMER | -
MNXR61809_i | H2O + a O-sialoglycoprotein ⇌ a peptide | intracellular | 3.4.24.57 | MetaCyc_GJ7Z_424_MONOMER | -
MNXR61742_i | protein polypeptide chain ⇌ a peptide | intracellular | 3.4.11.15, 3.4.11.20, 3.4.11.21, 3.4.11.3, 3.4.11.6, 3.4.18.1, 3.4.21.-, 3.4.21.1, 3.4.21.10, 3.4.21.100, 3.4.21.102, 3.4.21.103, 3.4.21.106, 3.4.21.107, 3.4.21.108, 3.4.21.109, 3.4.21.112, 3.4.21.117, 3.4.21.118, 3.4.21.12, 3.4.21.19, 3.4.21.2, 3.4.21.20, 3.4.21.25, 3.4.21.26, 3.4.21.3, 3.4.21.34, 3.4.21.35, 3.4.21.36, 3.4.21.37, 3.4.21.39, 3.4.21.4, 3.4.21.48, 3.4.21.49, 3.4.21.50, 3.4.21.53, 3.4.21.57, 3.4.21.59, 3.4.21.61, 3.4.21.62, 3.4.21.63, 3.4.21.64, 3.4.21.65, 3.4.21.66, 3.4.21.67, 3.4.21.70, 3.4.21.71, 3.4.21.76, 3.4.21.78, 3.4.21.79, 3.4.21.80, 3.4.21.81, 3.4.21.82, 3.4.21.90, 3.4.21.91, 3.4.21.92, 3.4.21.93, 3.4.21.94, 3.4.21.96, 3.4.21.97, 3.4.21.99, 3.4.22.1, 3.4.22.10, 3.4.22.15, 3.4.22.16, 3.4.22.2, 3.4.22.25, 3.4.22.27, 3.4.22.3, 3.4.22.30, 3.4.22.31, 3.4.22.32, 3.4.22.33, 3.4.22.34, 3.4.22.35, 3.4.22.37, 3.4.22.38, 3.4.22.39, 3.4.22.41, 3.4.22.42, 3.4.22.43, 3.4.22.44, 3.4.22.46, 3.4.22.47, 3.4.22.48, 3.4.22.50, 3.4.22.51, 3.4.22.52, 3.4.22.6, 3.4.22.67, 3.4.22.7, 3.4.22.8, 3.4.23.1, 3.4.23.12, 3.4.23.16, 3.4.23.18, 3.4.23.19, 3.4.23.2, 3.4.23.20, 3.4.23.21, 3.4.23.22, 3.4.23.23, 3.4.23.24, 3.4.23.25, 3.4.23.26, 3.4.23.28, 3.4.23.29, 3.4.23.3, 3.4.23.30, 3.4.23.31, 3.4.23.32, 3.4.23.34, 3.4.23.40, 3.4.23.41, 3.4.23.42, 3.4.23.44, 3.4.23.47, 3.4.23.49, 3.4.23.5, 3.4.24.1, 3.4.24.11, 3.4.24.12, 3.4.24.15, 3.4.24.17, 3.4.24.18, 3.4.24.20, 3.4.24.21, 3.4.24.22, 3.4.24.23, 3.4.24.24, 3.4.24.25, 3.4.24.26, 3.4.24.27, 3.4.24.28, 3.4.24.29, 3.4.24.30, 3.4.24.31, 3.4.24.33, 3.4.24.34, 3.4.24.35, 3.4.24.36, 3.4.24.37, 3.4.24.38, 3.4.24.39, 3.4.24.40, 3.4.24.41, 3.4.24.42, 3.4.24.43, 3.4.24.44, 3.4.24.45, 3.4.24.46, 3.4.24.47, 3.4.24.48, 3.4.24.49, 3.4.24.50, 3.4.24.51, 3.4.24.52, 3.4.24.53, 3.4.24.54, 3.4.24.6, 3.4.24.60, 3.4.24.61, 3.4.24.62, 3.4.24.63, 3.4.24.65, 3.4.24.66, 3.4.24.67, 3.4.24.69, 3.4.24.72, 3.4.24.73, 3.4.24.74, 3.4.24.78, 3.4.24.81, 3.4.24.83, 3.4.24.85, 3.4.25.1, 5.3.4.1 | MetaCyc_GJ7Z_342_MONOMER or MetaCyc_GJ7Z_469_MONOMER or MetaCyc_GJ7Z_1489_MONOMER or MetaCyc_GJ7Z_1572_MONOMER or MetaCyc_GJ7Z_2087_MONOMER or MetaCyc_GJ7Z_524_MONOMER | -
MNXR61786_i | H2O + a peptide with a leader sequence ⇌ a leader sequence + a peptide | intracellular | 3.4.21.89 | MetaCyc_GJ7Z_727_MONOMER or MetaCyc_GJ7Z_1808_MONOMER | -
MNXR61801_i | a cleaved type IV prepillin + a peptide ⇌ a type IV prepillin | intracellular | 3.4.23.43 | MetaCyc_GJ7Z_1808_MONOMER | -
MNXR61958_i | 5-L-glutamyl amino acid + a peptide ⇌ a (5-L-glutamyl)-L-peptide + an L-amino acid | intracellular | 2.3.2.2 | MetaCyc_GJ7Z_971_MONOMER | -
MNXR61739_i | H2O + a peptide ⇌ an L-amino acid + a peptide | intracellular | 3.4.11.1, 3.4.11.14, 3.4.11.16, 3.4.11.9, 3.4.16.5, 3.4.17.1, 3.4.17.18, 3.4.17.19 | MetaCyc_GJ7Z_1335_MONOMER | -
MNXR61741_i | H2O + protein polypeptide chain ⇌ an L-amino acid + a peptide | intracellular | 3.4.11.-, 3.4.11.13, 3.4.11.22, 3.4.11.23 | MetaCyc_GJ7Z_1335_MONOMER | -
MNXR61807_i | H2O + protein polypeptide chain ⇌ a peptide | intracellular | 3.4.24.-, 3.4.24.55, 3.4.24.76, 3.4.24.77 | MetaCyc_GJ7Z_1489_MONOMER or MetaCyc_GJ7Z_1572_MONOMER or MetaCyc_GJ7Z_2087_MONOMER | -
MNXR61783_i | oligopeptide ⇌ a peptide | intracellular | 3.4.21.83, 3.4.24.16, 3.4.24.70 | MetaCyc_GJ7Z_1489_MONOMER or MetaCyc_GJ7Z_1572_MONOMER or MetaCyc_GJ7Z_2087_MONOMER or MetaCyc_GJ7Z_1927_MONOMER | -
MNXR61744_i | H2O + a protein with N-terminal methionine ⇌ L-methionine zwitterion + a peptide | intracellular | 3.4.11.18 | MetaCyc_GJ7Z_2060_MONOMER | -
MNXR63596_i | thioredoxin + a protein-L-methionine-(S)-S-oxide ⇌ thioredoxin disulfide + H2O + L-methionine zwitterion | intracellular | 1.8.4.11 | MetaCyc_GJ7Z_45_MONOMER | -
2'-Deoxyribonucleoside diphosphate:oxidized-thioredoxin 2'-oxidoreductase | thioredoxin + ribonucleoside diphosphate ⇌ thioredoxin disulfide + H2O + 2'-deoxyribonucleoside diphosphate | intracellular | 1.17.4.1 | MetaCyc_GJ7Z_1199_MONOMER or MetaCyc_GJ7Z_1202_MONOMER | -
MNXR64198_i | thioredoxin ⇌ thioredoxin disulfide + 2 e(-) | intracellular | - | - | -
MNXR61747_i | L-proline + a peptide ⇌ a L-prolyl peptide + H2O | intracellular | 3.4.11.5 | MetaCyc_GJ7Z_868_MONOMER | -
MNXR61446_i | 2 H(+) + 2 a reduced cytochrome c-553 + pyruvate ⇌ 2 an oxidized cytochrome c-553 + (R)-lactate | intracellular | 1.1.2.5 | MetaCyc_GJ7Z_938_MONOMER or MetaCyc_GJ7Z_1595_MONOMER | -
MNXR24226_i | H(+) + NH4(+) ⇌ NH4(+) | intracellular | - | - | -
MNXR37222_i | 4 H(+) + H2O + 4 porphobilinogen(1-) ⇌ 4 H(+) + 4 NH4(+) + hydroxymethylbilane | intracellular | 2.5.1.61 | MetaCyc_GJ7Z_477_MONOMER | -
MNXR32575_i | H2O + uroporphyrinogen III(8-) ⇌ hydroxymethylbilane | intracellular | 4.2.1.75 | MetaCyc_GJ7Z_739_MONOMER | -
MNXR61473_i | H(+) + NADH(2-) + a [lipoyl-carrier protein] N6-lipoyl-L-lysine ⇌ a [lipoyl-carrier protein] N6-dihydrolipoyl-L-lysine + NAD(+) | intracellular | 1.8.1.4 | MetaCyc_GJ7Z_888_MONOMER or MetaCyc_GJ7Z_898_MONOMER or MetaCyc_GJ7Z_1254_MONOMER | -
Dihydrolipoamide:NAD+ oxidoreductase | H(+) + NADH(2-) + lipoamide ⇌ (R)-dihydrolipoamide + NAD(+) | intracellular | 1.8.1.4 | MetaCyc_GJ7Z_888_MONOMER or MetaCyc_GJ7Z_898_MONOMER or MetaCyc_GJ7Z_1254_MONOMER | -
MNXR22349_i | NADH(2-) + H2O ⇌ (6R)-6beta-hydroxy-1,4,5,6-tetrahydronicotinamide adenine dinucleotide | intracellular | - | - | -
MNXR22348_i | NADH(2-) + H2O ⇌ (6S)-6beta-hydroxy-1,4,5,6-tetrahydronicotinamide adenine dinucleotide | intracellular | - | - | -
MNXR2041_i | diphosphate(3-) + AMP + octanoyl-CoA(4-) ⇌ CoA + ATP + octanoate | intracellular | 6.2.1.2, 6.2.1.3 | MetaCyc_GJ7Z_1185_MONOMER or MetaCyc_GJ7Z_1455_MONOMER | -
MNXR63219_i | H(+) + a 2(R)-hydroperoxy fatty acid ⇌ CO(2) + H2O + fatty aldehyde | intracellular | - | - | -
MNXR24112_i | H(+) + pyruvate + a [pyruvate dehydrogenase E2 protein] N6-lipoyl-L-lysine ⇌ CO(2) + a [pyruvate dehydrogenase E2 protein] N6-S-acetyldihydrolipoyl-L-lysine | intracellular | 1.2.4.1 | MetaCyc_GJ7Z_1252_MONOMER | -
MNXR20389_i | glycine + a [glycine-cleavage complex H protein] N6-lipoyl-L-lysine ⇌ a [glycine-cleavage complex H protein] N6-aminomethyldihydrolipoyl-L-lysine + CO(2) | intracellular | 1.4.4.2 | MetaCyc_GJ7Z_96_MONOMER or MetaCyc_GJ7Z_518_MONOMER | -
MNXR61879_i | H(+) + CoA + N(2)-(3-carboxylatopropionyl)-L-arginine(1-) ⇌ L-argininium(1+) + succinyl-CoA | intracellular | 2.3.1.109 | - | -
MNXR64188_i | H(+) + CoA + succinate(2-) + GTP ⇌ GDP(2-) + phosphate + succinyl-CoA | intracellular | 6.2.1.4 | MetaCyc_GJ7Z_900_MONOMER or MetaCyc_GJ7Z_901_MONOMER | -
MNXR55552_i | H(+) + guanosine 3',5'-bis(diphosphate) + AMP ⇌ ATP + GDP(2-) | intracellular | 2.7.6.5 | MetaCyc_GJ7Z_1645_MONOMER | -
MNXR63988_i | H2O + dGDP + an oxidized NrdH glutaredoxin-like protein ⇌ GDP(2-) + a reduced NrdH glutaredoxin-like protein | intracellular | 1.17.4.- | - | -
MNXR63987_i | H2O + dADP + an oxidized NrdH glutaredoxin-like protein ⇌ ADP + a reduced NrdH glutaredoxin-like protein | intracellular | 1.17.4.- | - | -
MNXR62119_i | CDP + an oxidized NrdH glutaredoxin-like protein ⇌ H2O + dCDP + a reduced NrdH glutaredoxin-like protein | intracellular | 1.17.4.- | - | -
MNXR63986_i | UDP + a reduced NrdH glutaredoxin-like protein ⇌ H2O + dUDP + an oxidized NrdH glutaredoxin-like protein | intracellular | 1.17.4.- | - | -
Itaconate:CoA ligase (GDP-forming) | H(+) + CoA + itaconate(2-) + GTP ⇌ itaconyl-CoA(5-) + GDP(2-) + phosphate | intracellular | 6.2.1.4 | MetaCyc_GJ7Z_900_MONOMER or MetaCyc_GJ7Z_901_MONOMER | -
MNXR63548_i | H(+) + H2O + (3,4-dihydroxyphenyl)acetate + FAD ⇌ H(+) + FADH2 + dioxygen + 4-hydroxyphenylacetate | intracellular | 1.14.14.9 | MetaCyc_GJ7Z_378_MONOMER | -
MNXR26753_i | 2 plastoquinol-9 + dioxygen ⇌ 2 plastoquinone-9 + 2 H2O + 4 hnu | intracellular | 1.10.3.9 | - | -
Plastoquinol:oxidized-plastocyanin oxidoreductase | 2 H(+) + plastoquinol-9 + 2 an oxidized plastocyanin ⇌ 4 H(+) + plastoquinone-9 + 2 a reduced plastocyanin | intracellular | 1.10.9.1, 1.10.99.1 | - | -
plastocyanin:ferredoxin oxidoreductase (light-dependent) | reduced ferredoxin + an oxidized plastocyanin ⇌ oxidized ferredoxin + hnu + a reduced plastocyanin | intracellular | 1.97.1.12 | - | -
superoxide:superoxide oxidoreductase | 2 H(+) + 2 superoxide ⇌ hydrogen peroxide + dioxygen | intracellular | 1.15.1.1 | MetaCyc_GJ7Z_844_MONOMER or MetaCyc_GJ7Z_1312_MONOMER | -
MNXR22215_i | 2 Fe(2+) + 2 dioxygen ⇌ 2 Fe(3+) + 2 superoxide | intracellular | - | - | -
MNXR62621_i | H(+) + Fe(2+) + hydrogen peroxide ⇌ Fe(3+) + H2O + hydroxyl | intracellular | - | - | -
MNXR62371_i | H(+) + 8-oxo-GTP ⇌ GTP + hydroxyl | intracellular | - | - | -
MNXR62372_i | H(+) + 8-oxo-dGTP ⇌ dGTP(3-) + hydroxyl | intracellular | - | - | -
MNXR24366_i | H2O + dGTP(3-) + an oxidized flavodoxin ⇌ a reduced flavodoxin + GTP | intracellular | - | - | -
MNXR24365_i | H2O + dATP + an oxidized flavodoxin ⇌ ATP + a reduced flavodoxin | intracellular | - | - | -
MNXR24363_i | H2O + dCTP(3-) + an oxidized flavodoxin ⇌ a reduced flavodoxin + CTP(3-) | intracellular | - | - | -
MNXR24364_i | H2O + an oxidized flavodoxin + dUTP(3-) ⇌ UTP (3-) + a reduced flavodoxin | intracellular | - | - | -
RXN-13837 | 7-oxoheptanoyl-[acyl-carrier-protein]: + an oxidized flavodoxin + H2O ⇌ a pimelyl-[acp] + a reduced flavodoxin + H(+) | intracellular | - | - | -
RXN-13991 | a 7,8-dihydroxy-long-chain acyl-[acp]: + dioxygen + a reduced flavodoxin ⇌ 7-oxoheptanoyl-[acyl-carrier-protein]: + an n-alkanal + 2 H2O + an oxidized flavodoxin | intracellular | - | - | -
RXN-13836 | a 7-hydroxy-long-chain acyl-[acp]: + a reduced flavodoxin + dioxygen ⇌ a 7,8-dihydroxy-long-chain acyl-[acp]: + an oxidized flavodoxin + H2O | intracellular | - | - | -
RXN-13835 | acyl-[acyl-carrier protein] + a reduced flavodoxin + dioxygen ⇌ a 7-hydroxy-long-chain acyl-[acp]: + an oxidized flavodoxin + H2O | intracellular | - | - | -
MNXR24870_i | diphosphate(3-) + a uridylylated PII protein ⇌ a PII protein + UTP (3-) | intracellular | 2.7.7.59 | MetaCyc_GJ7Z_1084_MONOMER | -
MNXR63932_i | H(+) + a 1,2-diacylglycerol-3-phosphate + CTP(3-) ⇌ diphosphate(3-) + a CDP-2,3,4-saturated-diacylglycerol | intracellular | 2.7.7.41 | MetaCyc_GJ7Z_1964_MONOMER | -
MNXR63945_i | H(+) + diphosphate(3-) + GTP ⇌ H(+) + guanosine 3'-diphosphate 5'-triphosphate + H2O | intracellular | 3.1.7.2 | MetaCyc_GJ7Z_1645_MONOMER | -
Deoxynucleoside triphosphate:DNA deoxynucleotidyltransferase | 2'-deoxyribonucleoside triphosphate + DNA ⇌ diphosphate(3-) + DNA | intracellular | 2.7.7.31, 2.7.7.49, 2.7.7.7 | MetaCyc_GJ7Z_229_MONOMER or MetaCyc_GJ7Z_316_MONOMER or MetaCyc_GJ7Z_346_MONOMER or MetaCyc_GJ7Z_396_MONOMER or MetaCyc_GJ7Z_665_MONOMER or MetaCyc_GJ7Z_731_MONOMER or MetaCyc_GJ7Z_1352_MONOMER or MetaCyc_GJ7Z_1357_MONOMER or MetaCyc_GJ7Z_1361_MONOMER or MetaCyc_GJ7Z_1417_MONOMER or MetaCyc_GJ7Z_1469_MONOMER | -
MNXR36914_i | DNA + 2,6-diamino-5-formamido-4-hydroxypyrimidine ⇌ a DNA containing ring-opened 7-methylguanine + H2O | intracellular | 3.2.2.23 | MetaCyc_GJ7Z_1206_MONOMER | -
MNXR36856_i | ATP + DNA ⇌ ADP + a double stranded DNA with 5'-terminal phosphate + phosphate | intracellular | 3.1.21.3 | MetaCyc_GJ7Z_790_MONOMER or MetaCyc_GJ7Z_1140_MONOMER | -
MNXR37948_i | DNA ⇌ a nucleoside monophosphate | intracellular | 3.1.11.- | MetaCyc_GJ7Z_346_MONOMER or MetaCyc_GJ7Z_1357_MONOMER | -
MNXR38001_i | a tRNA precursor with a 5' extension and a short 3' extension ⇌ a tRNA precursor with a 5' extension + a nucleoside monophosphate | intracellular | 3.1.13.5 | - | -
MNXR37944_i | a tRNA precursor with a 5' extension and a long 3' trailer ⇌ a tRNA precursor with a 5' extension + a nucleoside monophosphate | intracellular | 3.1.13.1 | MetaCyc_GJ7Z_1859_MONOMER | -
MNXR24308_i | a tRNA precursor with a 5' extension ⇌ a single-stranded RNA + an uncharged tRNA | intracellular | 3.1.26.5 | MetaCyc_GJ7Z_313_MONOMER or MetaCyc_GJ7Z_614_MONOMER or MetaCyc_GJ7Z_1080_MONOMER | -
MNXR19663_i | RNase III mRNA processing substrate ⇌ RNase III processing product mRNA + 2 a single-stranded RNA | intracellular | 3.1.26.3 | MetaCyc_GJ7Z_614_MONOMER or MetaCyc_GJ7Z_641_MONOMER or MetaCyc_GJ7Z_1080_MONOMER | -
MNXR19665_i | a tRNA precursor with a 5' extension and a short 3' extension ⇌ a single-stranded RNA + a tRNA precursor with a short 3' extension | intracellular | 3.1.26.5 | MetaCyc_GJ7Z_313_MONOMER or MetaCyc_GJ7Z_614_MONOMER or MetaCyc_GJ7Z_1080_MONOMER | -
MNXR24321_i | RNase E mRNA processing substrate ⇌ RNase E processing product mRNA + a single-stranded RNA | intracellular | 3.1.26.12 | MetaCyc_GJ7Z_614_MONOMER or MetaCyc_GJ7Z_1080_MONOMER or MetaCyc_GJ7Z_1949_MONOMER | -
MNXR19661_i | RNase E degradation substrate mRNA ⇌ a single-stranded RNA | intracellular | 3.1.26.12 | MetaCyc_GJ7Z_614_MONOMER or MetaCyc_GJ7Z_1080_MONOMER or MetaCyc_GJ7Z_1949_MONOMER | -
MNXR24322_i | 5S rRNA + 2 a single-stranded RNA ⇌ 9S rRNA | intracellular | 3.1.26.12 | MetaCyc_GJ7Z_614_MONOMER or MetaCyc_GJ7Z_1080_MONOMER or MetaCyc_GJ7Z_1949_MONOMER | -
MNXR24323_i | RNase G degradation substrate mRNA ⇌ 2 a single-stranded RNA | intracellular | 3.1.26.12 | MetaCyc_GJ7Z_614_MONOMER or MetaCyc_GJ7Z_1080_MONOMER or MetaCyc_GJ7Z_1949_MONOMER | -
MNXR38002_i | a tRNA precursor with a short 3' extension ⇌ an uncharged tRNA + a nucleoside monophosphate | intracellular | 3.1.13.5 | - | -
MNXR38000_i | ribonucleoside diphosphate + an uncharged tRNA ⇌ a tRNA precursor with a short 3' extension + phosphate | intracellular | 2.7.7.56 | MetaCyc_GJ7Z_1120_MONOMER or MetaCyc_GJ7Z_1404_MONOMER | -
MNXR61639_i | H2O + oligonucleotide ⇌ a nucleoside monophosphate | intracellular | 3.1.13.3 | MetaCyc_GJ7Z_356_MONOMER | -
MNXR61637_i | H2O + single-stranded DNA ⇌ a single-stranded oligodeoxyribonucleotide + a nucleoside monophosphate | intracellular | 3.1.11.6 | MetaCyc_GJ7Z_1272_MONOMER or MetaCyc_GJ7Z_1880_MONOMER | -
MNXR38004_i | a nucleoside monophosphate ⇌ mutated tRNA | intracellular | 3.1.13.1 | MetaCyc_GJ7Z_1859_MONOMER | -
MNXR37998_i | a tRNA precursor with a 5' extension and a long 3' trailer ⇌ a tRNA precursor with a 5' extension and a short 3' extension + a nucleoside monophosphate | intracellular | 3.1.13.1 | MetaCyc_GJ7Z_614_MONOMER or MetaCyc_GJ7Z_1080_MONOMER or MetaCyc_GJ7Z_1859_MONOMER | -
MNXR37999_i | ribonucleoside diphosphate + a tRNA precursor with a 5' extension ⇌ a tRNA precursor with a 5' extension and a short 3' extension + phosphate | intracellular | 2.7.7.56 | MetaCyc_GJ7Z_1120_MONOMER or MetaCyc_GJ7Z_1404_MONOMER | -
MNXR24313_i | a polycistronic tRNA precursor ⇌ a tRNA precursor with a 5' extension and a short 3' extension + a polycistronic tRNA precursor | intracellular | 3.1.26.12 | MetaCyc_GJ7Z_614_MONOMER or MetaCyc_GJ7Z_1080_MONOMER or MetaCyc_GJ7Z_1949_MONOMER | -
MNXR24306_i | a polycistronic tRNA precursor ⇌ a polycistronic tRNA precursor + a tRNA precursor with a 5' extension and a long 3' trailer | intracellular | 3.1.26.12 | MetaCyc_GJ7Z_614_MONOMER or MetaCyc_GJ7Z_1080_MONOMER or MetaCyc_GJ7Z_1949_MONOMER | -
MNXR36848_i | a nucleoside monophosphate ⇌ RNase II degradation substrate mRNA | intracellular | 3.1.13.1 | MetaCyc_GJ7Z_614_MONOMER or MetaCyc_GJ7Z_1080_MONOMER or MetaCyc_GJ7Z_1859_MONOMER | -
MNXR61655_i | H2O + a RNA-DNA hybrid ⇌ DNA + a nucleoside monophosphate | intracellular | 3.1.26.4 | MetaCyc_GJ7Z_1525_MONOMER or MetaCyc_GJ7Z_1955_MONOMER | -
MNXR36846_i | DNA ⇌ DNA + a nucleoside monophosphate | intracellular | 3.1.11.2 | MetaCyc_GJ7Z_1743_MONOMER | -
MNXR24126_i | diphosphate(3-) + AMP + a tRNA 2-thiouridine34 + a [TusE sulfur carrier protein]-L-cysteine ⇌ a tRNA uridine34 + a [TusE sulfur carrier protein]-S-sulfanylcysteine + ATP | intracellular | - | MetaCyc_GJ7Z_1456_MONOMER | -
MNXR62670_i | 2 H(+) + 3-oxocholest-4-en-26-oate + CoA + ATP ⇌ diphosphate(3-) + AMP + 3-oxocholest-4-en-26-oyl-CoA | intracellular | 6.2.1.3 | MetaCyc_GJ7Z_1185_MONOMER or MetaCyc_GJ7Z_1455_MONOMER | -
MNXR22341_i | diphosphate(3-) + AMP + 3-[(3aS,4S,7aS)-7a-methyl-1,5-dioxo-octahydro-1H-inden-4-yl]propanoyl-CoA ⇌ CoA + ATP + 9,17-dioxo-1,2,3,4,10,19-hexanorandrostan-5-oate | intracellular | 6.2.1.3 | MetaCyc_GJ7Z_1185_MONOMER or MetaCyc_GJ7Z_1455_MONOMER | -
RXN66-484 | pristanate + CoA + ATP ⇌ pristanoyl-CoA + diphosphate(3-) + AMP | intracellular | - | MetaCyc_GJ7Z_1185_MONOMER or MetaCyc_GJ7Z_1455_MONOMER | -
RXN66-480 | phytenate: C20H37O2 + ATP + CoA ⇌ phytenoyl-CoA: C41H68N7O17P3S + AMP + diphosphate(3-) | intracellular | - | MetaCyc_GJ7Z_1185_MONOMER or MetaCyc_GJ7Z_1455_MONOMER | -
MNXR2010_i | diphosphate(3-) + AMP + oleoyl-CoA(4-) ⇌ CoA + ATP + oleate | intracellular | 6.2.1.3 | MetaCyc_GJ7Z_1185_MONOMER or MetaCyc_GJ7Z_1455_MONOMER | -
MNXR22237_i | H2O + an all-trans-retinyl ester ⇌ oleate + all-trans-retinol | intracellular | 3.1.1.1 | MetaCyc_GJ7Z_1216_MONOMER | -
MNXR22988_i | diphosphate(3-) + AMP + acyl-CoA ⇌ CoA + ATP + oleate | intracellular | 6.2.1.3 | MetaCyc_GJ7Z_1185_MONOMER or MetaCyc_GJ7Z_1455_MONOMER | -
MNXR55353_i | diphosphate(3-) + (Z)-15-tetracosenoyl-CoA + AMP ⇌ CoA + ATP + nervonate | intracellular | 6.2.1.3 | MetaCyc_GJ7Z_1185_MONOMER or MetaCyc_GJ7Z_1455_MONOMER | -
MNXR64141_i | diphosphate(3-) + AMP + a 3-methyl-branched 2,3,4-saturated fatty acyl-CoA ⇌ CoA + ATP + a 3-methyl-branched 2,3,4-saturated fatty acid | intracellular | 6.2.1.- | MetaCyc_GJ7Z_1185_MONOMER or MetaCyc_GJ7Z_1455_MONOMER | -
MNXR2015_i | diphosphate(3-) + AMP + linoleoyl-CoA(4-) ⇌ CoA + linoleate + ATP | intracellular | 6.2.1.3 | MetaCyc_GJ7Z_1185_MONOMER or MetaCyc_GJ7Z_1455_MONOMER | -
RXN66-483 | a 2-methyl branched 2,3,4-saturated fatty acid: + CoA + ATP ⇌ a 2-methyl branched 2,3,4-saturated fatty acyl-CoA: + diphosphate(3-) + AMP | intracellular | - | MetaCyc_GJ7Z_1185_MONOMER or MetaCyc_GJ7Z_1455_MONOMER | -
geranylgeranyl-diphosphate:geranylgeranyl-diphosphate geranylgeranyltransferase | 2 Geranylgeranyl diphosphate ⇌ 2 diphosphate(3-) + all-trans-phytoene | intracellular | 2.5.1.-, 2.5.1.99 | MetaCyc_GJ7Z_1047_MONOMER | -